# Biosynthesis of secondary metabolites - Bacillus amyloliquefaciens DSM 7 (part 1 of 3)
KEGG pathway bao01110
Organism: Bacillus amyloliquefaciens DSM 7 (Prokaryotes > Bacteria > Bacilli > Bacillus)
Derived from the reference map by orthology, which does not show that the pathway is active here.
Class: Pathway map

Valine/isoleucine biosynthesis, pyruvate => valine / 2-oxobutanoate => isoleucine (module M00019, complete in this genome)
1) Pyruvate <=> (S)-2-Acetolactate. (S)-2-Acetolactate + CO2 <=> 2 Pyruvate (R00226, EC 2.2.1.6). Catalysed by acetolactate synthase I/II/III large subunit: ilvB (BAMF_2638), alsS (BAMF_3445); acetolactate synthase I/III small subunit: ilvH (BAMF_2637).
2) (S)-2-Acetolactate <=> 3-Hydroxy-3-methyl-2-oxobutanoic acid (R05071, EC 1.1.1.86). Catalysed by ketol-acid reductoisomerase: ilvC (BAMF_2636).
3) 3-Hydroxy-3-methyl-2-oxobutanoic acid <=> (R)-2,3-Dihydroxy-3-methylbutanoate. (R)-2,3-Dihydroxy-3-methylbutanoate + NADP+ <=> 3-Hydroxy-3-methyl-2-oxobutanoic acid + NADPH + H+ (R04440, EC 1.1.1.86). Catalysed by ketol-acid reductoisomerase: ilvC.
* Alternative to steps 2-3: (S)-2-Acetolactate => (R)-2,3-Dihydroxy-3-methylbutanoate. (R)-2,3-Dihydroxy-3-methylbutanoate + NADP+ <=> (S)-2-Acetolactate + NADPH + H+ (R04439, EC 1.1.1.86). Catalysed by ketol-acid reductoisomerase: ilvC.
4) (R)-2,3-Dihydroxy-3-methylbutanoate <=> 3-Methyl-2-oxobutanoic acid. (R)-2,3-Dihydroxy-3-methylbutanoate <=> 3-Methyl-2-oxobutanoic acid + H2O (R04441, EC 4.2.1.9). Catalysed by dihydroxy-acid dehydratase: ilvD (BAMF_2087).
5) 3-Methyl-2-oxobutanoic acid <=> L-Valine. L-Valine + 2-Oxoglutarate <=> 3-Methyl-2-oxobutanoic acid + L-Glutamate (R01214, EC 2.6.1.42). Catalysed by branched-chain amino acid aminotransferase: ybgE (BAMF_0218), ilvK (BAMF_3686).
6) New starting compound: 2-Oxobutanoate <=> (S)-2-Aceto-2-hydroxybutanoate. Pyruvate + 2-Oxobutanoate <=> (S)-2-Aceto-2-hydroxybutanoate + CO2 (R08648, EC 2.2.1.6). Catalysed by acetolactate synthase I/II/III large subunit: ilvB, alsS; acetolactate synthase I/III small subunit: ilvH.
7) (S)-2-Aceto-2-hydroxybutanoate <=> (R)-3-Hydroxy-3-methyl-2-oxopentanoate (R05069, EC 1.1.1.86). Catalysed by ketol-acid reductoisomerase: ilvC.
8) (R)-3-Hydroxy-3-methyl-2-oxopentanoate <=> (R)-2,3-Dihydroxy-3-methylpentanoate. (R)-2,3-Dihydroxy-3-methylpentanoate + NADP+ <=> (R)-3-Hydroxy-3-methyl-2-oxopentanoate + NADPH + H+ (R05068, EC 1.1.1.86). Catalysed by ketol-acid reductoisomerase: ilvC.
9) (R)-2,3-Dihydroxy-3-methylpentanoate <=> (S)-3-Methyl-2-oxopentanoic acid. (R)-2,3-Dihydroxy-3-methylpentanoate <=> (S)-3-Methyl-2-oxopentanoic acid + H2O (R05070, EC 4.2.1.9). Catalysed by dihydroxy-acid dehydratase: ilvD.
10) (S)-3-Methyl-2-oxopentanoic acid <=> L-Isoleucine. L-Isoleucine + 2-Oxoglutarate <=> (S)-3-Methyl-2-oxopentanoic acid + L-Glutamate (R02199, EC 2.6.1.42). Catalysed by branched-chain amino acid aminotransferase: ybgE, ilvK.

Histidine biosynthesis, PRPP => histidine (module M00026, complete in this genome)
1) 5-Phospho-alpha-D-ribose 1-diphosphate <=> 1-(5-Phospho-D-ribosyl)-ATP. 1-(5-Phospho-D-ribosyl)-ATP + Diphosphate <=> ATP + 5-Phospho-alpha-D-ribose 1-diphosphate (R01071, EC 2.4.2.17). Catalysed by ATP phosphoribosyltransferase: hisG (BAMF_3338); ATP phosphoribosyltransferase regulatory subunit: hisZ (BAMF_3339).
2) 1-(5-Phospho-D-ribosyl)-ATP <=> Phosphoribosyl-AMP. 1-(5-Phospho-D-ribosyl)-ATP + H2O <=> Phosphoribosyl-AMP + Diphosphate (R04035, EC 3.6.1.31). Catalysed by phosphoribosyl-AMP cyclohydrolase / phosphoribosyl-ATP pyrophosphohydrolase: hisI (BAMF_3332).
3) Phosphoribosyl-AMP <=> 5-(5-Phospho-D-ribosylaminoformimino)-1-(5-phosphoribosyl)-imidazole-4-carboxamide. Phosphoribosyl-AMP + H2O <=> 5-(5-Phospho-D-ribosylaminoformimino)-1-(5-phosphoribosyl)-imidazole-4-carboxamide (R04037, EC 3.5.4.19). Catalysed by phosphoribosyl-AMP cyclohydrolase / phosphoribosyl-ATP pyrophosphohydrolase: hisI.
4) 5-(5-Phospho-D-ribosylaminoformimino)-1-(5-phosphoribosyl)-imidazole-4-carboxamide <=> N-(5'-Phospho-D-1'-ribulosylformimino)-5-amino-1-(5''-phospho-D-ribosyl)-4-imidazolecarboxamide (R04640, EC 5.3.1.16). Catalysed by phosphoribosylformimino-5-aminoimidazole carboxamide ribotide isomerase: hisA (BAMF_3334).
5) N-(5'-Phospho-D-1'-ribulosylformimino)-5-amino-1-(5''-phospho-D-ribosyl)-4-imidazolecarboxamide <=> D-erythro-1-(Imidazol-4-yl)glycerol 3-phosphate. N-(5'-Phospho-D-1'-ribulosylformimino)-5-amino-1-(5''-phospho-D-ribosyl)-4-imidazolecarboxamide + L-Glutamine <=> D-erythro-1-(Imidazol-4-yl)glycerol 3-phosphate + 1-(5'-Phosphoribosyl)-5-amino-4-imidazolecarboxamide + L-Glutamate (R04558, EC 4.3.2.10). Catalysed by imidazole glycerol-phosphate synthase subunit HisF: hisF (BAMF_3333); imidazole glycerol-phosphate synthase subunit HisH: hisH (BAMF_3335).
6) D-erythro-1-(Imidazol-4-yl)glycerol 3-phosphate <=> 3-(Imidazol-4-yl)-2-oxopropyl phosphate. D-erythro-1-(Imidazol-4-yl)glycerol 3-phosphate <=> 3-(Imidazol-4-yl)-2-oxopropyl phosphate + H2O (R03457, EC 4.2.1.19). Catalysed by imidazoleglycerol-phosphate dehydratase: hisB (BAMF_3336).
7) 3-(Imidazol-4-yl)-2-oxopropyl phosphate <=> L-Histidinol phosphate. L-Histidinol phosphate + 2-Oxoglutarate <=> 3-(Imidazol-4-yl)-2-oxopropyl phosphate + L-Glutamate (R03243, EC 2.6.1.9). Catalysed by histidinol-phosphate aminotransferase: hisC (BAMF_2163).
8) L-Histidinol phosphate <=> L-Histidinol. L-Histidinol phosphate + H2O <=> L-Histidinol + Orthophosphate (R03013, EC 3.1.3.15). Catalysed by histidinol-phosphatase (PHP family): hisJ (BAMF_2754).
9) L-Histidinol <=> L-Histidinal. L-Histidinol + NAD+ <=> L-Histidinal + NADH + H+ (R03012, EC 1.1.1.23). Catalysed by histidinol dehydrogenase: hisD (BAMF_3337).
10) L-Histidinal <=> L-Histidine. L-Histidinal + H2O + NAD+ <=> L-Histidine + NADH + H+ (R01163, EC 1.1.1.23). Catalysed by histidinol dehydrogenase: hisD.

Riboflavin biosynthesis, plants and bacteria, GTP => riboflavin/FMN/FAD (module M00125, complete in this genome)
1) GTP <=> 2,5-Diamino-6-(5-phospho-D-ribosylamino)pyrimidin-4(3H)-one. GTP + 4 H2O <=> Formate + 2,5-Diamino-6-(5-phospho-D-ribosylamino)pyrimidin-4(3H)-one + 2 Orthophosphate (R00425, EC 3.5.4.25). Catalysed by 3,4-dihydroxy 2-butanone 4-phosphate synthase / GTP cyclohydrolase II: ribAB (BAMF_2225).
2) 2,5-Diamino-6-(5-phospho-D-ribosylamino)pyrimidin-4(3H)-one <=> 5-Amino-6-(5'-phosphoribosylamino)uracil. 2,5-Diamino-6-(5-phospho-D-ribosylamino)pyrimidin-4(3H)-one + H2O <=> 5-Amino-6-(5'-phosphoribosylamino)uracil + Ammonia (R03459, EC 3.5.4.26). Catalysed by diaminohydroxyphosphoribosylaminopyrimidine deaminase / 5-amino-6-(5-phosphoribosylamino)uracil reductase: ribD (BAMF_2227).
3) 5-Amino-6-(5'-phosphoribosylamino)uracil <=> 5-Amino-6-(5'-phospho-D-ribitylamino)uracil. 5-Amino-6-(5'-phospho-D-ribitylamino)uracil + NADP+ <=> 5-Amino-6-(5'-phosphoribosylamino)uracil + NADPH + H+ (R03458, EC 1.1.1.193). Catalysed by diaminohydroxyphosphoribosylaminopyrimidine deaminase / 5-amino-6-(5-phosphoribosylamino)uracil reductase: ribD.
4) 5-Amino-6-(5'-phospho-D-ribitylamino)uracil <=> 5-Amino-6-(1-D-ribitylamino)uracil. 5-Amino-6-(5'-phospho-D-ribitylamino)uracil + H2O <=> 5-Amino-6-(1-D-ribitylamino)uracil + Orthophosphate (R07280, EC 3.1.3.104). Catalysed by 5-amino-6-(5-phospho-D-ribitylamino)uracil phosphatase: ycsE (BAMF_0371), yitU (BAMF_1186), ywtE (BAMF_3424).
5) New starting compound: D-Ribulose 5-phosphate <=> L-3,4-Dihydroxybutan-2-one 4-phosphate. D-Ribulose 5-phosphate <=> L-3,4-Dihydroxybutan-2-one 4-phosphate + Formate (R07281, EC 4.1.99.12). Catalysed by 3,4-dihydroxy 2-butanone 4-phosphate synthase / GTP cyclohydrolase II: ribAB.
6) 5-Amino-6-(1-D-ribitylamino)uracil + L-3,4-Dihydroxybutan-2-one 4-phosphate <=> 6,7-Dimethyl-8-(D-ribityl)lumazine. 5-Amino-6-(1-D-ribitylamino)uracil + L-3,4-Dihydroxybutan-2-one 4-phosphate <=> 6,7-Dimethyl-8-(D-ribityl)lumazine + 2 H2O + Orthophosphate (R04457, EC 2.5.1.78). Catalysed by 6,7-dimethyl-8-ribityllumazine synthase: ribH (BAMF_2224).
7) 6,7-Dimethyl-8-(D-ribityl)lumazine <=> Riboflavin. 2 6,7-Dimethyl-8-(D-ribityl)lumazine <=> Riboflavin + 5-Amino-6-(1-D-ribitylamino)uracil (R00066, EC 2.5.1.9). Catalysed by riboflavin synthase: ribE (BAMF_2226).
8) Riboflavin <=> FMN. ATP + Riboflavin <=> ADP + FMN (R00549, EC 2.7.1.26). Catalysed by riboflavin kinase / FMN adenylyltransferase: ribC (BAMF_1739).
9) FMN <=> FAD. ATP + FMN <=> Diphosphate + FAD (R00161, EC 2.7.7.2). Catalysed by riboflavin kinase / FMN adenylyltransferase: ribC.

Menaquinone biosynthesis, chorismate (+ polyprenyl-PP) => menaquinol (module M00116, complete in this genome)
1) Chorismate <=> Isochorismate (R01717, EC 5.4.4.2). Catalysed by isochorismate synthase: dhbC (BAMF_2995); menaquinone-specific isochorismate synthase: menF (BAMF_2863).
2) Isochorismate <=> 2-Succinyl-5-enolpyruvyl-6-hydroxy-3-cyclohexene-1-carboxylate. Isochorismate + 2-Oxoglutarate <=> 2-Succinyl-5-enolpyruvyl-6-hydroxy-3-cyclohexene-1-carboxylate + CO2 (R08165, EC 2.2.1.9). Catalysed by 2-succinyl-5-enolpyruvyl-6-hydroxy-3-cyclohexene-1-carboxylate synthase: menD (BAMF_2862).
3) 2-Succinyl-5-enolpyruvyl-6-hydroxy-3-cyclohexene-1-carboxylate <=> (1R,6R)-6-Hydroxy-2-succinylcyclohexa-2,4-diene-1-carboxylate. 2-Succinyl-5-enolpyruvyl-6-hydroxy-3-cyclohexene-1-carboxylate <=> (1R,6R)-6-Hydroxy-2-succinylcyclohexa-2,4-diene-1-carboxylate + Pyruvate (R08166, EC 4.2.99.20). Catalysed by 2-succinyl-6-hydroxy-2,4-cyclohexadiene-1-carboxylate synthase: ytxM (BAMF_2861).
4) (1R,6R)-6-Hydroxy-2-succinylcyclohexa-2,4-diene-1-carboxylate <=> 2-Succinylbenzoate. 2-Succinylbenzoate + H2O <=> (1R,6R)-6-Hydroxy-2-succinylcyclohexa-2,4-diene-1-carboxylate (R04031, EC 4.2.1.113). Catalysed by o-succinylbenzoate synthase: menC (BAMF_2858).
5) 2-Succinylbenzoate <=> 2-Succinylbenzoyl-CoA. ATP + 2-Succinylbenzoate + CoA <=> AMP + Diphosphate + 2-Succinylbenzoyl-CoA (R04030, EC 6.2.1.26). Catalysed by o-succinylbenzoate---CoA ligase: menE (BAMF_2859).
6) 2-Succinylbenzoyl-CoA <=> 1,4-Dihydroxy-2-naphthoyl-CoA. 2-Succinylbenzoyl-CoA <=> 1,4-Dihydroxy-2-naphthoyl-CoA + H2O (R07263, EC 4.1.3.36). Catalysed by naphthoate synthase: menB (BAMF_2860).
7) 1,4-Dihydroxy-2-naphthoyl-CoA <=> 1,4-Dihydroxy-2-naphthoate. 1,4-Dihydroxy-2-naphthoyl-CoA + H2O <=> 1,4-Dihydroxy-2-naphthoate + CoA (R07262, EC 3.1.2.28). Catalysed by 1,4-dihydroxy-2-naphthoyl-CoA hydrolase: yuxO (BAMF_2966).
8) 1,4-Dihydroxy-2-naphthoate + all-trans-Polyprenyl diphosphate <=> Demethylmenaquinol. all-trans-Polyprenyl diphosphate + 1,4-Dihydroxy-2-naphthoate <=> Demethylmenaquinol + Diphosphate + CO2 (R10757, EC 2.5.1.74). Catalysed by 1,4-dihydroxy-2-naphthoate polyprenyltransferase: menA (BAMF_3680).
9) Demethylmenaquinol <=> Menaquinol. Demethylmenaquinol + S-Adenosyl-L-methionine <=> Menaquinol + S-Adenosyl-L-homocysteine (R09736, EC 2.1.1.163). Catalysed by demethylmenaquinone methyltransferase / 2-methoxy-6-polyprenyl-1,4-benzoquinol methylase: menH (BAMF_2176).

C5 isoprenoid biosynthesis, non-mevalonate pathway (module M00096, complete in this genome)
1) D-Glyceraldehyde 3-phosphate + Pyruvate <=> 1-Deoxy-D-xylulose 5-phosphate. Pyruvate + D-Glyceraldehyde 3-phosphate <=> 1-Deoxy-D-xylulose 5-phosphate + CO2 (R05636, EC 2.2.1.7). Catalysed by 1-deoxy-D-xylulose-5-phosphate synthase: dxs (BAMF_2331).
2) 1-Deoxy-D-xylulose 5-phosphate <=> 2-C-Methyl-D-erythritol 4-phosphate. 2-C-Methyl-D-erythritol 4-phosphate + NADP+ <=> 1-Deoxy-D-xylulose 5-phosphate + NADPH + H+ (R05688, EC 1.1.1.267). Catalysed by 1-deoxy-D-xylulose-5-phosphate reductoisomerase: dxr (BAMF_1727).
3) 2-C-Methyl-D-erythritol 4-phosphate <=> 4-(Cytidine 5'-diphospho)-2-C-methyl-D-erythritol. 2-C-Methyl-D-erythritol 4-phosphate + CTP <=> 4-(Cytidine 5'-diphospho)-2-C-methyl-D-erythritol + Diphosphate (R05633, EC 2.7.7.60). Catalysed by 2-C-methyl-D-erythritol 4-phosphate cytidylyltransferase: ispD (BAMF_0089).
4) 4-(Cytidine 5'-diphospho)-2-C-methyl-D-erythritol <=> 2-Phospho-4-(cytidine 5'-diphospho)-2-C-methyl-D-erythritol. 4-(Cytidine 5'-diphospho)-2-C-methyl-D-erythritol + ATP <=> 2-Phospho-4-(cytidine 5'-diphospho)-2-C-methyl-D-erythritol + ADP (R05634, EC 2.7.1.148). Catalysed by 4-diphosphocytidyl-2-C-methyl-D-erythritol kinase: ispE (BAMF_0046).
5) 2-Phospho-4-(cytidine 5'-diphospho)-2-C-methyl-D-erythritol <=> 2-C-Methyl-D-erythritol 2,4-cyclodiphosphate. 2-Phospho-4-(cytidine 5'-diphospho)-2-C-methyl-D-erythritol <=> 2-C-Methyl-D-erythritol 2,4-cyclodiphosphate + CMP (R05637, EC 4.6.1.12). Catalysed by 2-C-methyl-D-erythritol 2,4-cyclodiphosphate synthase: ispF (BAMF_0090).
6) 2-C-Methyl-D-erythritol 2,4-cyclodiphosphate <=> 1-Hydroxy-2-methyl-2-butenyl 4-diphosphate. 2-C-Methyl-D-erythritol 2,4-cyclodiphosphate + 2 Reduced ferredoxin <=> 1-Hydroxy-2-methyl-2-butenyl 4-diphosphate + H2O + 2 Oxidized ferredoxin (R08689, EC 1.17.7.1). Catalysed by (E)-4-hydroxy-3-methylbut-2-enyl-diphosphate synthase: ispG (BAMF_2405). Alternatively: 1-Hydroxy-2-methyl-2-butenyl 4-diphosphate + H2O + Oxidized flavodoxin <=> 2-C-Methyl-D-erythritol 2,4-cyclodiphosphate + Reduced flavodoxin (R10859, EC 1.17.7.3). Catalysed by (E)-4-hydroxy-3-methylbut-2-enyl-diphosphate synthase: ispG.
7) 1-Hydroxy-2-methyl-2-butenyl 4-diphosphate <=> Isopentenyl diphosphate. 1-Hydroxy-2-methyl-2-butenyl 4-diphosphate + 2 Reduced ferredoxin + 2 H+ <=> Isopentenyl diphosphate + 2 Oxidized ferredoxin + H2O (R05884, EC 1.17.7.4). Catalysed by 4-hydroxy-3-methylbut-2-en-1-yl diphosphate reductase: ispH (BAMF_2414).
8) Isopentenyl diphosphate <=> Dimethylallyl diphosphate (R01123, EC 5.3.3.2). Catalysed by isopentenyl-diphosphate Delta-isomerase: seaA (BAMF_2188).

Siroheme biosynthesis, glutamyl-tRNA => siroheme (module M00846, complete in this genome)
1) L-Glutamyl-tRNA(Glu) <=> (S)-4-Amino-5-oxopentanoate. L-Glutamyl-tRNA(Glu) + NADPH + H+ <=> (S)-4-Amino-5-oxopentanoate + tRNA(Glu) + NADP+ (R04109, EC 1.2.1.70). Catalysed by glutamyl-tRNA reductase: hemA (BAMF_2624).
2) (S)-4-Amino-5-oxopentanoate <=> 5-Aminolevulinate. 5-Aminolevulinate <=> (S)-4-Amino-5-oxopentanoate (R02272, EC 5.4.3.8). Catalysed by glutamate-1-semialdehyde 2,1-aminomutase: gsaB (BAMF_0879), hemL (BAMF_2619).
3) 5-Aminolevulinate <=> Porphobilinogen. 2 5-Aminolevulinate <=> Porphobilinogen + 2 H2O (R00036, EC 4.2.1.24). Catalysed by porphobilinogen synthase: hemB (BAMF_2620).
4) Porphobilinogen <=> Hydroxymethylbilane. 4 Porphobilinogen + H2O <=> Hydroxymethylbilane + 4 Ammonia (R00084, EC 2.5.1.61). Catalysed by hydroxymethylbilane synthase: hemC (BAMF_2622).
5) Hydroxymethylbilane <=> Uroporphyrinogen III. Hydroxymethylbilane <=> Uroporphyrinogen III + H2O (R03165, EC 4.2.1.75). Catalysed by uroporphyrinogen-III synthase: hemD1 (BAMF_1307), hemD3 (BAMF_2621); uroporphyrinogen III methyltransferase / synthase: nasF (BAMF_0298).
6) Uroporphyrinogen III <=> Precorrin 2. 2 S-Adenosyl-L-methionine + Uroporphyrinogen III <=> 2 S-Adenosyl-L-homocysteine + Precorrin 2 (R03194, EC 2.1.1.107). Catalysed by uroporphyrin-III C-methyltransferase: sumT (BAMF_1632); uroporphyrinogen III methyltransferase / synthase: nasF.
7) Precorrin 2 <=> Sirohydrochlorin. Precorrin 2 + NAD+ <=> Sirohydrochlorin + NADH + H+ (R03947, EC 1.3.1.76). Catalysed by precorrin-2 dehydrogenase: sirC (BAMF_1634).
8) Sirohydrochlorin <=> Siroheme. Siroheme + 2 H+ <=> Fe2+ + Sirohydrochlorin (R02864, EC 4.99.1.4). Catalysed by sirohydrochlorin ferrochelatase: sirB (BAMF_1633).

Shikimate pathway, phosphoenolpyruvate + erythrose-4P => chorismate (module M00022, complete in this genome)
1) Phosphoenolpyruvate + D-Erythrose 4-phosphate <=> 2-Dehydro-3-deoxy-D-arabino-heptonate 7-phosphate. Phosphoenolpyruvate + D-Erythrose 4-phosphate + H2O <=> 2-Dehydro-3-deoxy-D-arabino-heptonate 7-phosphate + Orthophosphate (R01826, EC 2.5.1.54). Catalysed by 3-deoxy-7-phosphoheptulonate synthase / chorismate mutase: aroA (BAMF_2775).
2) 2-Dehydro-3-deoxy-D-arabino-heptonate 7-phosphate <=> 3-Dehydroquinate. 2-Dehydro-3-deoxy-D-arabino-heptonate 7-phosphate <=> 3-Dehydroquinate + Orthophosphate (R03083, EC 4.2.3.4). Catalysed by 3-dehydroquinate synthase: aroB (BAMF_2171).
3) 3-Dehydroquinate <=> 3-Dehydroshikimate. 3-Dehydroquinate <=> 3-Dehydroshikimate + H2O (R03084, EC 4.2.1.10). Catalysed by 3-dehydroquinate dehydratase I: aroC (BAMF_0756).
4) 3-Dehydroshikimate <=> Shikimate. Shikimate + NADP+ <=> 3-Dehydroshikimate + NADPH + H+ (R02413, EC 1.1.1.25). Catalysed by shikimate dehydrogenase: aroD (BAMF_2464).
5) Shikimate <=> Shikimate 3-phosphate. ATP + Shikimate <=> ADP + Shikimate 3-phosphate (R02412, EC 2.7.1.71). Catalysed by shikimate kinase: aroK (BAMF_0290).
6) Shikimate 3-phosphate <=> 5-O-(1-Carboxyvinyl)-3-phosphoshikimate. Phosphoenolpyruvate + Shikimate 3-phosphate <=> Orthophosphate + 5-O-(1-Carboxyvinyl)-3-phosphoshikimate (R03460, EC 2.5.1.19). Catalysed by 3-phosphoshikimate 1-carboxyvinyltransferase: aroE (BAMF_2161).
7) 5-O-(1-Carboxyvinyl)-3-phosphoshikimate <=> Chorismate. 5-O-(1-Carboxyvinyl)-3-phosphoshikimate <=> Chorismate + Orthophosphate (R01714, EC 4.2.3.5). Catalysed by chorismate synthase: aroF (BAMF_2172).

Tryptophan biosynthesis, chorismate => tryptophan (module M00023, complete in this genome)
1) Chorismate <=> Anthranilate. Chorismate + Ammonia <=> Anthranilate + Pyruvate + H2O (R00985, EC 4.1.3.27). Catalysed by anthranilate synthase component I: trpE (BAMF_2169), nrpsG (BAMF_2479); anthranilate synthase component II: nrpsH (BAMF_2478). Alternatively: Chorismate + L-Glutamine <=> Anthranilate + Pyruvate + L-Glutamate (R00986, EC 4.1.3.27). Catalysed by anthranilate synthase component I: trpE, nrpsG; anthranilate synthase component II: nrpsH.
2) Anthranilate <=> N-(5-Phospho-D-ribosyl)anthranilate. N-(5-Phospho-D-ribosyl)anthranilate + Diphosphate <=> Anthranilate + 5-Phospho-alpha-D-ribose 1-diphosphate (R01073, EC 2.4.2.18). Catalysed by anthranilate phosphoribosyltransferase: trpD (BAMF_2168).
3) N-(5-Phospho-D-ribosyl)anthranilate <=> 1-(2-Carboxyphenylamino)-1-deoxy-D-ribulose 5-phosphate (R03509, EC 5.3.1.24). Catalysed by phosphoribosylanthranilate isomerase: trpF (BAMF_2166).
4) 1-(2-Carboxyphenylamino)-1-deoxy-D-ribulose 5-phosphate <=> Indoleglycerol phosphate. 1-(2-Carboxyphenylamino)-1-deoxy-D-ribulose 5-phosphate <=> Indoleglycerol phosphate + CO2 + H2O (R03508, EC 4.1.1.48). Catalysed by indole-3-glycerol phosphate synthase: trpC (BAMF_2167).
5) Indoleglycerol phosphate <=> L-Tryptophan. L-Serine + Indoleglycerol phosphate <=> L-Tryptophan + D-Glyceraldehyde 3-phosphate + H2O (R02722, EC 4.2.1.20). Catalysed by tryptophan synthase alpha chain: trpA (BAMF_2164); tryptophan synthase beta chain: trpB (BAMF_2165).

Threonine biosynthesis, aspartate => homoserine => threonine (module M00018, complete in this genome)
1) L-Aspartate <=> 4-Phospho-L-aspartate. ATP + L-Aspartate <=> ADP + 4-Phospho-L-aspartate (R00480, EC 2.7.2.4). Catalysed by aspartate kinase: yclM (BAMF_0347), dapG (BAMF_1748), lysC (BAMF_2653).
2) 4-Phospho-L-aspartate <=> L-Aspartate 4-semialdehyde. L-Aspartate 4-semialdehyde + Orthophosphate + NADP+ <=> 4-Phospho-L-aspartate + NADPH + H+ (R02291, EC 1.2.1.11). Catalysed by aspartate-semialdehyde dehydrogenase: asd (BAMF_1747).
3) L-Aspartate 4-semialdehyde <=> L-Homoserine. L-Homoserine + NAD+ <=> L-Aspartate 4-semialdehyde + NADH + H+ (R01773, EC 1.1.1.3). Catalysed by homoserine dehydrogenase: hom (BAMF_3030). Alternatively: L-Homoserine + NADP+ <=> L-Aspartate 4-semialdehyde + NADPH + H+ (R01775, EC 1.1.1.3). Catalysed by homoserine dehydrogenase: hom.
4) L-Homoserine <=> O-Phospho-L-homoserine. ATP + L-Homoserine <=> ADP + O-Phospho-L-homoserine (R01771, EC 2.7.1.39). Catalysed by homoserine kinase: thrB (BAMF_3028).
5) O-Phospho-L-homoserine <=> L-Threonine. O-Phospho-L-homoserine + H2O <=> L-Threonine + Orthophosphate (R01466, EC 4.2.3.1). Catalysed by threonine synthase: thrC (BAMF_3029).

Bacilysin biosynthesis, prephenate => bacilysin (module M00787, complete in this genome)
1) Prephenate <=> 3-[(4R)-4-Hydroxycyclohexa-1,5-dien-1-yl]-2-oxopropanoate. Prephenate <=> 3-[(4R)-4-Hydroxycyclohexa-1,5-dien-1-yl]-2-oxopropanoate + CO2 (R10934, EC 4.1.1.100). Catalysed by prephenate decarboxylase: bacA (BAMF_3607).
2) 3-[(4R)-4-Hydroxycyclohexa-1,5-dien-1-yl]-2-oxopropanoate <=> 3-[(1E,4R)-4-Hydroxycyclohex-2-en-1-ylidene]-2-oxopropanoate (R11065, EC 5.3.3.19). Catalysed by 3-[(4R)-4-hydroxycyclohexa-1,5-dien-1-yl]-2-oxopropanoate isomerase: bacB (BAMF_3606).
3) 3-[(1E,4R)-4-Hydroxycyclohex-2-en-1-ylidene]-2-oxopropanoate => (3E)-3-[(1R,5R,6S)-5-Hydroxy-7-oxabicyclo[4.1.0]heptan-2-ylidene]-2-oxopropanoate. Reaction R11066. No gene is listed for this step.
4) (3E)-3-[(1R,5R,6S)-5-Hydroxy-7-oxabicyclo[4.1.0]heptan-2-ylidene]-2-oxopropanoate <=> 3-[(1R,2S,5R,6S)-5-Hydroxy-7-oxabicyclo[4.1.0]heptan-2-yl]-2-oxopropanoate. (3E)-3-[(1R,5R,6S)-5-Hydroxy-7-oxabicyclo[4.1.0]heptan-2-ylidene]-2-oxopropanoate + NADH + H+ <=> 3-[(1R,2S,5R,6S)-5-Hydroxy-7-oxabicyclo[4.1.0]heptan-2-yl]-2-oxopropanoate + NAD+ (R11067). Catalysed by bacilysin biosynthesis oxidoreductase BacG: ywfH (BAMF_3601).
5) 3-[(1R,2S,5R,6S)-5-Hydroxy-7-oxabicyclo[4.1.0]heptan-2-yl]-2-oxopropanoate <=> L-Dihydroanticapsin. 3-[(1R,2S,5R,6S)-5-Hydroxy-7-oxabicyclo[4.1.0]heptan-2-yl]-2-oxopropanoate + L-Phenylalanine <=> L-Dihydroanticapsin + Phenylpyruvate (R11068). Catalysed by bacilysin biosynthesis transaminase BacF: bacF (BAMF_3602).
6) L-Dihydroanticapsin <=> L-Anticapsin. L-Dihydroanticapsin + NAD+ <=> L-Anticapsin + NADH + H+ (R10917, EC 1.1.1.385). Catalysed by dihydroanticapsin dehydrogenase: bacC (BAMF_3605).
7) L-Anticapsin <=> Bacilysin. L-Anticapsin + L-Alanine + ATP <=> Bacilysin + Orthophosphate + ADP (R11064, EC 6.3.2.49). Catalysed by L-alanine-L-anticapsin ligase: bacD (BAMF_3604).

Pantothenate biosynthesis, valine/L-aspartate => pantothenate (module M00119, complete in this genome)
1) L-Valine <=> 3-Methyl-2-oxobutanoic acid. Reaction R01214 (ybgE, ilvK), as in step 5 of module M00019.
2) 3-Methyl-2-oxobutanoic acid <=> 2-Dehydropantoate. 5,10-Methylenetetrahydrofolate + 3-Methyl-2-oxobutanoic acid + H2O <=> Tetrahydrofolate + 2-Dehydropantoate (R01226, EC 2.1.2.11). Catalysed by 3-methyl-2-oxobutanoate hydroxymethyltransferase: panB (BAMF_2143).
3) 2-Dehydropantoate <=> (R)-Pantoate. (R)-Pantoate + NADP+ <=> 2-Dehydropantoate + NADPH + H+ (R02472, EC 1.1.1.169). Catalysed by 2-dehydropantoate 2-reductase: apbA (BAMF_1271), panE (BAMF_1518), ylbQ (BAMF_1585).
4) New starting compound: L-Aspartate <=> beta-Alanine. L-Aspartate <=> beta-Alanine + CO2 (R00489, EC 4.1.1.11). Catalysed by aspartate 1-decarboxylase: panD (BAMF_2141).
5) (R)-Pantoate + beta-Alanine <=> Pantothenate. ATP + (R)-Pantoate + beta-Alanine <=> AMP + Diphosphate + Pantothenate (R02473, EC 6.3.2.1). Catalysed by pantoate--beta-alanine ligase: panC (BAMF_2142).

Leucine biosynthesis, 2-oxoisovalerate => 2-oxoisocaproate (module M00432, complete in this genome)
1) 3-Methyl-2-oxobutanoic acid + Acetyl-CoA <=> alpha-Isopropylmalate. alpha-Isopropylmalate + CoA <=> Acetyl-CoA + 3-Methyl-2-oxobutanoic acid + H2O (R01213, EC 2.3.3.13). Catalysed by 2-isopropylmalate synthase: leuA (BAMF_2635).
2) alpha-Isopropylmalate <=> (2R,3S)-3-Isopropylmalate. alpha-Isopropylmalate <=> 2-Isopropylmaleate + H2O (R03968, EC 4.2.1.33). Catalysed by 3-isopropylmalate/(R)-2-methylmalate dehydratase large subunit: leuC (BAMF_2633); 3-isopropylmalate/(R)-2-methylmalate dehydratase small subunit: leuD (BAMF_2632). Then: (2R,3S)-3-Isopropylmalate <=> 2-Isopropylmaleate + H2O (R04001, EC 4.2.1.33). Catalysed by 3-isopropylmalate/(R)-2-methylmalate dehydratase large subunit: leuC; 3-isopropylmalate/(R)-2-methylmalate dehydratase small subunit: leuD.
3) (2R,3S)-3-Isopropylmalate => 4-Methyl-2-oxopentanoate. (2R,3S)-3-Isopropylmalate + NAD+ <=> (2S)-2-Isopropyl-3-oxosuccinate + NADH + H+ (R04426, EC 1.1.1.85). Catalysed by 3-isopropylmalate dehydrogenase: leuB (BAMF_2634). Then: 4-Methyl-2-oxopentanoate + CO2 <=> (2S)-2-Isopropyl-3-oxosuccinate (R01652). Non-enzymatic.

dTDP-L-Rha biosynthesis, Glc-1P => dTDP-L-Rha (module M00793, complete in this genome)
1) D-Glucose 1-phosphate <=> dTDP-glucose. dTTP + D-Glucose 1-phosphate <=> Diphosphate + dTDP-glucose (R02328, EC 2.7.7.24). Catalysed by glucose-1-phosphate thymidylyltransferase: spsI (BAMF_3619).
2) dTDP-glucose <=> dTDP-4-oxo-6-deoxy-D-glucose. dTDP-glucose <=> dTDP-4-oxo-6-deoxy-D-glucose + H2O (R06513, EC 4.2.1.46). Catalysed by dTDP-glucose 4,6-dehydratase: spsJ (BAMF_3618).
3) dTDP-4-oxo-6-deoxy-D-glucose <=> dTDP-4-dehydro-beta-L-rhamnose (R06514, EC 5.1.3.13). Catalysed by dTDP-4-dehydrorhamnose 3,5-epimerase: spsL (BAMF_3616).
4) dTDP-4-dehydro-beta-L-rhamnose <=> dTDP-L-rhamnose. dTDP-L-rhamnose + NADP+ <=> dTDP-4-dehydro-beta-L-rhamnose + NADPH + H+ (R02777, EC 1.1.1.133). Catalysed by dTDP-4-dehydrorhamnose reductase: spsK (BAMF_3617).

C10-C20 isoprenoid biosynthesis, bacteria (module M00364, complete in this genome)
1) Dimethylallyl diphosphate + Isopentenyl diphosphate <=> Geranyl diphosphate. Dimethylallyl diphosphate + Isopentenyl diphosphate <=> Diphosphate + Geranyl diphosphate (R01658, EC 2.5.1.1). Catalysed by geranylgeranyl diphosphate synthase, type II: ispA3 (BAMF_2332).
2) Geranyl diphosphate + Isopentenyl diphosphate <=> trans,trans-Farnesyl diphosphate. Geranyl diphosphate + Isopentenyl diphosphate <=> Diphosphate + trans,trans-Farnesyl diphosphate (R02003, EC 2.5.1.10). Catalysed by geranylgeranyl diphosphate synthase, type II: ispA3.
3) trans,trans-Farnesyl diphosphate + Isopentenyl diphosphate <=> Geranylgeranyl diphosphate. trans,trans-Farnesyl diphosphate + Isopentenyl diphosphate <=> Diphosphate + Geranylgeranyl diphosphate (R02061, EC 2.5.1.29). Catalysed by geranylgeranyl diphosphate synthase, type II: ispA3.

Cysteine biosynthesis, serine => cysteine (module M00021, complete in this genome)
1) L-Serine <=> O-Acetyl-L-serine. L-Serine + Acetyl-CoA <=> O-Acetyl-L-serine + CoA (R00586, EC 2.3.1.30). Catalysed by serine O-acetyltransferase: cysE (BAMF_0093).
2) O-Acetyl-L-serine + Hydrogen sulfide <=> L-Cysteine. O-Acetyl-L-serine + Hydrogen sulfide <=> L-Cysteine + Acetate (R00897, EC 2.5.1.47). Catalysed by cysteine synthase: cysK (BAMF_0073), ytkP (BAMF_2796).

Heme biosynthesis, plants and bacteria, glutamate => heme (module M00121, partly present)
1) L-Glutamate <=> L-Glutamyl-tRNA(Glu). Reaction R05578. No gene is listed for this step.
2) L-Glutamyl-tRNA(Glu) <=> (S)-4-Amino-5-oxopentanoate. Reaction R04109 (hemA), as in step 1 of module M00846.
3) (S)-4-Amino-5-oxopentanoate <=> 5-Aminolevulinate. Reaction R02272 (gsaB, hemL), as in step 2 of module M00846.
4) 5-Aminolevulinate <=> Porphobilinogen. Reaction R00036 (hemB), as in step 3 of module M00846.
5) Porphobilinogen <=> Hydroxymethylbilane. Reaction R00084 (hemC), as in step 4 of module M00846.
